Nicotinate and nicotinamide metabolism in Gardnerella vaginalis
Subsystem of 2702.336 (emmamglass/bacterialvaginosis_interactions), a genome-scale metabolic model of Gardnerella vaginalis. It holds 12 reactions and 14 genes.
The model file names no subsystems; reactions are grouped by the subsystem or pathway that their identifiers have in BiGG, VMH, KEGG or MetaCyc, so a group may be only a fragment of its pathway.
Gene identifiers with a prefix, such as gva:HMPREF0424_0680, appear to be sequence matches in KEGG and can belong to other species.

1. Rxnbwi-19.X, EC 2.7.1.23
   ATP + NAD <=> NADP + ADP + H+  (cytosol)
   Genes: gva:HMPREF0424_0680

2. NAD diphosphatase, EC 3.6.1.22, 3.6.1.9
   H2O + NAD => AMP + 2 H+ + Nicotinamide ribonucleotide  (cytosol)
   Genes: poc:NCTC13071_01717

3. Nicotinamide-D-ribonucleotide amidohydrolase, EC 3.5.1.42
   Nicotinamide ribonucleotide + H2O <=> Nicotinate ribonucleotide + NH3  (cytosol)
   Genes: gva:HMPREF0424_1022

4. Nicotinate Phosphoribosyltransferase, EC 2.4.2.11
   PPi + Nicotinate ribonucleotide <=> PRPP + Niacin  (cytosol)
   Genes: gva:HMPREF0424_0330 or aaxa:NCTC10138_01451

5. Nicotinamidase, EC 3.5.1.19, 3.5.1.4
   Nicotinamide + H2O <=> Niacin + NH3  (cytosol)
   Genes: tep:TepRe1_1603 or tch:CHITON_0757

6. Atp:Nicotinamide-Nucleotide Adenylyltransferase, Nucleus, EC 2.7.7.1, 2.7.7.18
   ATP + Nicotinate ribonucleotide => PPi + Deamido-NAD  (cytosol)
   Genes: mul:MUL_3692 or gva:HMPREF0424_1016

7. Nad(+) Synthase (Glutamine-Hydrolysing), EC 6.3.5.1
   Deamido-NAD + H2O + ATP + L-Glutamine => NAD + PPi + AMP + L-Glutamate + 2 H+  (cytosol)
   Genes: gva:HMPREF0424_0887

8. Deamino-NAD+ nucleotidohydrolase, EC 3.6.1.22, 3.6.1.9
   H2O + Deamido-NAD <=> AMP + 2 H+ + Nicotinate ribonucleotide  (cytosol)
   Genes: poc:NCTC13071_01717

9. Nicotinate D-ribonucleotide phosphohydrolase, EC 3.1.3.5
   H2O + Nicotinate ribonucleotide => Nicotinate D-ribonucleoside + Phosphate  (cytosol)
   Genes: bana:BARAN1_0251

10. Atp:Nicotinamide-Nucleotide Adenylyltransferase, Nucleus, EC 2.7.7.1, 2.7.7.18
   ATP + Nicotinamide ribonucleotide <=> NAD + PPi  (cytosol)
   Genes: mul:MUL_3692 or gva:HMPREF0424_1016

11. Nicotinamide ribonucleotide phosphohydrolase, EC 3.1.3.5
   H2O + Nicotinamide ribonucleotide <=> Phosphate + N-Ribosylnicotinamide  (cytosol)
   Genes: bana:BARAN1_0251

12. N-ribosylnicotinamide ribohydrolase, EC 3.2.2.-, 3.2.2.1
   N-Ribosylnicotinamide + H2O => H+ + Nicotinamide + beta-D-Ribofuranose  (cytosol)
   Genes: gva:HMPREF0424_0577 or gva:HMPREF0424_0319 or gva:HMPREF0424_1044